One subsystem of Path2Models BMID000000142793, a genome-scale metabolic model of Propionibacterium acnes C1: 67 reactions and 44 genes.
The model assigns no subsystems; reactions are grouped by the KEGG pathway of their KEGG reaction, so a group may be only a fragment of its pathway. Arrows are two-way because the pipeline did not curate directions.

- UDP + ADP ⇌ ATP + UMP(2-) in the intracellular. ATP:UMP phosphotransferase (EC 2.7.4.14, 2.7.4.22, 2.7.4.25, 2.7.4.4), encoded by PAC1_07995 or PAC1_06315.
- uracil + 5-phosphoribosyl diphosphate ⇌ diphosphate(3-) + UMP(2-) in the intracellular. UMP:diphosphate phospho-alpha-D-ribosyltransferase (EC 2.4.2.9), encoded by PAC1_05235 or PAC1_11115.
- orotate + 5-phosphoribosyl diphosphate ⇌ diphosphate(3-) + orotidine 5'-phosphate(3-) in the intracellular. Orotidine-5'-phosphate:diphosphate phospho-alpha-D-ribosyl-transferase (EC 2.4.2.10), encoded by PAC1_05275.
- H(+) + orotidine 5'-phosphate(3-) ⇌ CO(2) + UMP(2-) in the intracellular. orotidine-5'-phosphate carboxy-lyase (UMP-forming) (EC 4.1.1.23), encoded by PAC1_05270.
- H(+) + ADP + UMP(2-) ⇌ uridine + ATP in the intracellular. ATP:uridine 5'-phosphotransferase (EC 2.7.1.48), encoded by PAC1_08875.
- 2 H(+) + UDP + UMP(2-) ⇌ UTP (3-) + uridine in the intracellular. UTP:uridine 5'-phosphotransferase (EC 2.7.1.48), encoded by PAC1_08875.
- H(+) + uridine + GTP ⇌ H(+) + GDP(2-) + UMP(2-) in the intracellular. GTP:uridine 5'-phosphotransferase (EC 2.7.1.48), encoded by PAC1_08875.
- H(+) + cytidine + GTP ⇌ H(+) + GDP(2-) + CMP in the intracellular. GTP:cytidine 5'-phosphotransferase (EC 2.7.1.-, 2.7.1.48), encoded by PAC1_08875.
- 2 H(+) + UMP(2-) + IDP ⇌ uridine + ITP(3-) in the intracellular. ITP:uridine 5'-phosphotransferase (EC 2.7.1.48), encoded by PAC1_08875.
- 2 H(+) + CMP + IDP ⇌ cytidine + ITP(3-) in the intracellular. ITP:cytidine 5'-phosphotransferase (EC 2.7.1.48), encoded by PAC1_08875.
- H(+) + CMP + ADP ⇌ ATP + cytidine in the intracellular. ATP:cytidine 5'-phosphotransferase (EC 2.7.1.-, 2.7.1.48, 2.7.1.76), encoded by PAC1_08875.
- 2 H(+) + UDP + CMP ⇌ UTP (3-) + cytidine in the intracellular. UTP:cytidine 5'-phosphotransferase (EC 2.7.1.48), encoded by PAC1_08875.
- H(+) + CMP + dADP ⇌ dATP + cytidine in the intracellular. dATP:cytidine 5'-phosphotransferase (EC 2.7.1.48), encoded by PAC1_08875.
- 2 H(+) + CMP + dGDP ⇌ cytidine + dGTP(3-) in the intracellular. dGTP:cytidine 5'-phosphotransferase (EC 2.7.1.48), encoded by PAC1_08875.
- 2 H(+) + dTDP + CMP ⇌ cytidine + dTTP(3-) in the intracellular. dTTP:cytidine 5'-phosphotransferase (EC 2.7.1.48), encoded by PAC1_08875.
- 2 H(+) + CMP + dCDP ⇌ cytidine + dCTP(3-) in the intracellular. dCTP:cytidine 5'-phosphotransferase (EC 2.7.1.48), encoded by PAC1_08875.
- 2 H(+) + CMP + dUDP ⇌ cytidine + dUTP(3-) in the intracellular. dUTP:cytidine 5'-phosphotransferase (EC 2.7.1.48), encoded by PAC1_08875.
- H2O + CMP ⇌ cytidine + phosphate in the intracellular. Cytidine-5'-monophosphate phosphohydrolase (EC 3.1.3.1, 3.1.3.2, 3.1.3.5), encoded by PAC1_10615.
- H(+) + H2O + cytidine ⇌ NH4(+) + uridine in the intracellular. Cytidine aminohydrolase (EC 3.5.4.5), encoded by PAC1_08900.
- 2 H(+) + CTP(3-) + ADP + phosphate ⇌ UTP (3-) + NH4(+) + ATP in the intracellular. UTP:ammonia ligase (ADP-forming) (EC 6.3.4.2), encoded by PAC1_07300.
- H(+) + H2O + dCMP(2-) ⇌ NH4(+) + dUMP in the intracellular. dCMP aminohydrolase (EC 3.5.4.12, 3.5.4.14), encoded by PAC1_09975.
- H2O + dUTP(3-) ⇌ H(+) + diphosphate(3-) + dUMP in the intracellular. dUTP nucleotidohydrolase (EC 3.6.1.19, 3.6.1.23), encoded by PAC1_05530 or PAC1_02815 or PAC1_08605.
- dUDP + ADP ⇌ dUMP + ATP in the intracellular. ATP:dUMP phosphotransferase (EC 2.7.4.14, 2.7.4.22, 2.7.4.25, 2.7.4.4, 2.7.4.9, 2.7.4.-), encoded by PAC1_01305.
- H(+) + dUMP + ADP ⇌ ATP + 2'-deoxyuridine in the intracellular. ATP:deoxyuridine 5'-phosphotransferase (EC 2.7.1.21, 2.7.1.76), encoded by PAC1_05505.
- H(+) + H2O + 2'-deoxycytidine ⇌ NH4(+) + 2'-deoxyuridine in the intracellular. Deoxycytidine aminohydrolase (EC 3.5.4.14, 3.5.4.5), encoded by PAC1_08900.
- 2'-deoxyuridine + phosphate ⇌ uracil + 2-deoxy-alpha-D-ribose 1-phosphate(2-) in the intracellular. deoxyuridine:orthophosphate 2-deoxy-D-ribosyltransferase (EC 2.4.2.1, 2.4.2.2, 2.4.2.23, 2.4.2.4), encoded by PAC1_08860 or PAC1_07180.
- thymidine + phosphate ⇌ thymine + 2-deoxy-alpha-D-ribose 1-phosphate(2-) in the intracellular. thymidine:phosphate deoxy-alpha-D-ribosyltransferase (EC 2.4.2.2, 2.4.2.4), encoded by PAC1_07180.
- (6R)-5,10-methylenetetrahydrofolate + dUMP ⇌ dTMP + dihydrofolate(2-) in the intracellular. 5,10-Methylenetetrahydrofolate:dUMP C-methyltransferase (EC 2.1.1.45), encoded by PAC1_08600.
- dTDP + ADP ⇌ dTMP + ATP in the intracellular. ATP:dTMP phosphotransferase (EC 2.7.4.12, 2.7.4.9), encoded by PAC1_01305.
- H2O + dTMP ⇌ thymidine + phosphate in the intracellular. Thymidylate 5'-phosphohydrolase (EC 3.1.3.35, 3.1.3.5), encoded by PAC1_10615.
- H(+) + dTMP + ADP ⇌ ATP + thymidine in the intracellular. ATP:thymidine 5'-phosphotransferase (EC 2.7.1.21), encoded by PAC1_05505.
- diphosphate(3-) + A 3'-phosphopolynucleotide ⇌ UTP (3-) + A 3'-phosphopolynucleotide in the intracellular. UTP:RNA uridylyltransferase (EC 2.7.7.48, 2.7.7.52, 2.7.7.6), encoded by PAC1_06225 or PAC1_09360 or PAC1_09630 or PAC1_09635.
- UDP + A 3'-phosphopolynucleotide ⇌ A 3'-phosphopolynucleotide + phosphate in the intracellular. polyribonucleotide:phosphate uridylyltransferase (EC 2.7.7.8), encoded by PAC1_07760.
- A 3'-phosphopolynucleotide + CTP(3-) ⇌ diphosphate(3-) + A 3'-phosphopolynucleotide in the intracellular. CTP:RNA cytidylyltransferase (DNA-directed) (EC 2.7.7.48, 2.7.7.6), encoded by PAC1_06225 or PAC1_09360 or PAC1_09630 or PAC1_09635.
- CDP + A 3'-phosphopolynucleotide ⇌ A 3'-phosphopolynucleotide + phosphate in the intracellular. polyribonucleotide:phosphate cytidylyltransferase (EC 2.7.7.8), encoded by PAC1_07760.
- diphosphate(3-) + DNA ⇌ dCTP(3-) + DNA in the intracellular. Deoxycytidine triphosphate:DNA deoxynucleotidyltransferase (DNA-directed) (EC 2.7.7.7), encoded by PAC1_00010 or PAC1_01100 or PAC1_01310 or PAC1_03745 or PAC1_04170 or PAC1_04740 or PAC1_06015.
- 2 H(+) + dCDP + UMP(2-) ⇌ uridine + dCTP(3-) in the intracellular. dCTP:uridine 5'-phosphotransferase (EC 2.7.1.48), encoded by PAC1_08875.
- thioredoxin + CTP(3-) ⇌ thioredoxin disulfide + H2O + dCTP(3-) in the intracellular. 2'-Deoxyuridine 5'-triphosphate:oxydized-thioredoxin 2'-oxidoreductase (EC 1.17.4.2), encoded by PAC1_10875.
- H(+) + ATP + dCDP ⇌ dCTP(3-) + ADP in the intracellular. ATP:dCDP phosphotransferase (EC 2.7.4.6), encoded by PAC1_04405.
- thioredoxin + UDP ⇌ thioredoxin disulfide + H2O + dUDP in the intracellular. 2'-Deoxyuridine 5'-diphosphate:oxidized-thioredoxin 2'-oxidoreductase (EC 1.17.4.1), encoded by PAC1_05385 or PAC1_10775 or PAC1_10780.
- 2 H(+) + dUDP + UMP(2-) ⇌ uridine + dUTP(3-) in the intracellular. dUTP:uridine 5'-phosphotransferase (EC 2.7.1.48), encoded by PAC1_08875.
- thioredoxin disulfide + H2O + dUTP(3-) ⇌ UTP (3-) + thioredoxin in the intracellular. 2'-Deoxyuridine 5'-triphosphate:oxydized-thioredoxin 2'-oxidoreductase (EC 1.17.4.2), encoded by PAC1_10875.
- H(+) + thioredoxin disulfide + NADPH ⇌ thioredoxin + NADP(+) in the intracellular. NADPH:oxidized-thioredoxin oxidoreductase (EC 1.6.4.5, 1.8.1.9), encoded by PAC1_11770.
- thioredoxin + CDP ⇌ thioredoxin disulfide + H2O + dCDP in the intracellular. 2'-Deoxycytidine diphosphate:oxidized-thioredoxin 2'-oxidoreductase (EC 1.17.4.1), encoded by PAC1_05385 or PAC1_10775 or PAC1_10780.
- dCDP + ADP ⇌ dCMP(2-) + ATP in the intracellular. ATP:dCMP phosphotransferase (EC 2.7.4.14, 2.7.4.25, 2.7.4.-), encoded by PAC1_06315.
- H2O + dCMP(2-) ⇌ 2'-deoxycytidine + phosphate in the intracellular. 2'-Deoxycytidine 5'-monophosphate phosphohydrolase (EC 3.1.3.-, 3.1.3.5), encoded by PAC1_10615.
- H2O + dCDP ⇌ H(+) + dCMP(2-) + phosphate in the intracellular. dCDP nucleotidohydrolase (EC 3.6.1.12, 3.6.1.15, 3.6.1.19, 3.6.1.6, 3.6.1.9), encoded by PAC1_06315.
- H(+) + UDP + ATP ⇌ UTP (3-) + ADP in the intracellular. ATP:UDP phosphotransferase (EC 2.7.4.6), encoded by PAC1_04405.
- 2 H(+) + CTP(3-) + ADP + L-glutamate + phosphate ⇌ UTP (3-) + H2O + ATP + L-glutamine zwitterion in the intracellular. UTP:L-glutamine amido-ligase (ADP-forming) (EC 6.3.4.2), encoded by PAC1_07300.
- H2O + 2 ATP + L-glutamine zwitterion + bicarbonate ⇌ 2 H(+) + carbamoyl phosphate(2-) + 2 ADP + L-glutamate + phosphate in the intracellular. hydrogen-carbonate:L-glutamine amido-ligase (ADP-forming, carbamate-phosphorylating) (EC 6.3.5.5), encoded by PAC1_05250 or PAC1_05255.
- H(+) + N-carbamoyl-L-aspartate(2-) + phosphate ⇌ carbamoyl phosphate(2-) + L-aspartate(1-) in the intracellular. carbamoyl-phosphate:L-aspartate carbamoyltransferase (EC 2.1.3.2), encoded by PAC1_05240.
- H(+) + diphosphate(3-) + UMP(2-) ⇌ UTP (3-) + H2O in the intracellular. Uridine triphosphate pyrophosphohydrolase (EC 3.1.3.31, 3.1.4.1, 3.6.1.19, 3.6.1.23, 3.6.1.8, 3.6.1.9), encoded by PAC1_02815 or PAC1_08605.
- H(+) + ATP + dUDP ⇌ dUTP(3-) + ADP in the intracellular. ATP:dUDP phosphotransferase (EC 2.7.4.6), encoded by PAC1_04405.
- H(+) + dADP + UMP(2-) ⇌ dATP + uridine in the intracellular. dATP:uridine 5'-phosphotransferase (EC 2.7.1.48), encoded by PAC1_08875.
- 2 H(+) + dGDP + UMP(2-) ⇌ uridine + dGTP(3-) in the intracellular. dGTP:uridine 5'-phosphotransferase (EC 2.7.1.48), encoded by PAC1_08875.
- 2 H(+) + dTDP + UMP(2-) ⇌ uridine + dTTP(3-) in the intracellular. dTTP:uridine 5'-phosphotransferase (EC 2.7.1.48), encoded by PAC1_08875.
- diphosphate(3-) + DNA ⇌ dTTP(3-) + DNA in the intracellular. deoxythymidine triphosphate:DNA deoxynucleotidyltransferase (DNA-directed) (EC 2.7.7.7), encoded by PAC1_00010 or PAC1_01100 or PAC1_01310 or PAC1_03745 or PAC1_04170 or PAC1_04740 or PAC1_06015.
- H(+) + dTDP + ATP ⇌ dTTP(3-) + ADP in the intracellular. ATP:dTDP phosphotransferase (EC 2.7.4.6), encoded by PAC1_04405.
- H2O + UMP(2-) ⇌ uridine + phosphate in the intracellular. Uridine 5'-monophosphate phosphohydrolase (EC 3.1.3.1, 3.1.3.2, 3.1.3.25, 3.1.3.31, 3.1.3.5, 3.1.4.16), encoded by PAC1_10615.
- orotate + succinate(2-) ⇌ (S)-dihydroorotate + fumarate(2-) in the intracellular. (S)-dihydroorotate:fumarate oxidoreductase (EC 1.3.98.1), encoded by PAC1_00855 or PAC1_05265.
- H2O + (S)-dihydroorotate ⇌ H(+) + N-carbamoyl-L-aspartate(2-) in the intracellular. (S)-dihydroorotate amidohydrolase (EC 3.5.2.3), encoded by PAC1_05245.
- orotate + a quinol ⇌ a quinone + (S)-dihydroorotate in the intracellular. (S)-dihydroorotate:quinone oxidoreductase (EC 1.3.5.2), encoded by PAC1_00855 or PAC1_05265.
- H(+) + NADH(2-) + orotate ⇌ (S)-dihydroorotate + NAD(+) in the intracellular. (S)-dihydroorotate:NAD+ oxidoreductase (EC 1.3.1.14, 1.3.3.2, 1.3.99.11), encoded by PAC1_00855 or PAC1_05265.
- H(+) + CDP + ATP ⇌ CTP(3-) + ADP in the intracellular. ATP:CDP phosphotransferase (EC 2.7.4.3, 2.7.4.6), encoded by PAC1_04405.
- CDP + ADP ⇌ ATP + CMP in the intracellular. ATP:CMP phosphotransferase (EC 2.7.4.14, 2.7.4.25, 2.7.4.3), encoded by PAC1_06315.
- H2O + 2',3'-cyclic UMP ⇌ H(+) + 3'-UMP in the intracellular. 2',3'-Cyclic UMP 3'-nucleotidohydrolase (EC 3.1.4.16), encoded by PAC1_09565.
- H2O + 2',3'-cyclic CMP ⇌ H(+) + 3'-CMP in the intracellular. 2',3'-Cyclic CMP 3'-nucleotidohydrolase (EC 3.1.4.16), encoded by PAC1_09565.

Subsystem: Pyrimidine metabolism